Valine, leucine and isoleucine metabolism in Saccharomyces cerevisiae S288C
Subsystem of The Consensus Genome-Scale Metabolic Model of Yeast (vttresearch/Comp2GPR), a genome-scale metabolic model of Saccharomyces cerevisiae S288C. It holds 23 reactions and 12 genes.

1. 2-aceto-2-hydroxybutanoate synthase, EC 2.2.1.6
   2-oxobutanoate + H+ + pyruvate -> (S)-2-acetyl-2-hydroxybutanoate + CO2  (mitochondrion)
   Genes: ILV2 [YMR108W] and ILV6 [YCL009C]
   Evidence: PMID 8972574

2. ketol-acid reductoisomerase (2-aceto-2-hydroxybutanoate), EC 1.1.1.86
   (S)-2-acetyl-2-hydroxybutanoate + H+ + NADPH -> (2R,3R)-2,3-dihydroxy-3-methylpentanoate + NADP(+)  (mitochondrion)
   Genes: ILV5 [YLR355C]
   Evidence: PMID 3027658

3. dihydroxy-acid dehydratase (2,3-dihydroxy-3-methylpentanoate), EC 4.2.1.9
   (2R,3R)-2,3-dihydroxy-3-methylpentanoate -> (S)-3-methyl-2-oxopentanoate + H2O  (mitochondrion)
   Genes: ILV3 [YJR016C]
   Evidence: PMID 14576278

4. isoleucine transaminase, EC 2.6.1.42
   2-oxoglutarate + L-isoleucine <-> (S)-3-methyl-2-oxopentanoate + L-glutamate  (mitochondrion)
   Genes: BAT1 [YHR208W]
   Evidence: PMID 8798704

5. leucine transaminase, EC 2.6.1.42
   2-oxoglutarate + L-leucine <-> 4-methyl-2-oxopentanoate + L-glutamate  (mitochondrion)
   Genes: BAT1 [YHR208W]
   Evidence: PMID 8798704

6. valine transaminase, mitochondiral, EC 2.6.1.42
   2-oxoglutarate + L-valine <-> 3-methyl-2-oxobutanoate + L-glutamate  (mitochondrion)
   Genes: BAT1 [YHR208W]
   Evidence: PMID 9748245

7. 2-isopropylmalate synthase, EC 2.3.3.13
   3-methyl-2-oxobutanoate + acetyl-CoA + H2O -> 2-isopropylmalate + CoA + H+  (mitochondrion)
   Genes: LEU4 [YNL104C]
   Evidence: PMID 6090272

8. 2-oxo-4-methyl-3-carboxypentanoate decarboxylation, EC 2.6.1.42
   (2S)-2-isopropyl-3-oxosuccinate + H+ -> 4-methyl-2-oxopentanoate + CO2  (mitochondrion)

9. 3-isopropylmalate dehydratase, EC 4.2.1.33
   (2R,3S)-3-isopropylmalate <-> 2-isopropylmaleic acid + H2O  (cytoplasm)
   Genes: LEU1 [YGL009C]
   Evidence: PMID 3071717

10. 2-isopropylmalate hydratase, EC 4.2.1.33
   2-isopropylmaleic acid + H2O <-> 2-isopropylmalate  (cytoplasm)
   Genes: LEU1 [YGL009C]
   Evidence: PMID 3071717

11. 3-isopropylmalate dehydrogenase, EC 1.1.1.85
   (2R,3S)-3-isopropylmalate + NAD -> (2S)-2-isopropyl-3-oxosuccinate + H+ + NADH  (cytoplasm)
   Genes: LEU2 [YCL018W]
   Evidence: PMID 6297759

12. 2-oxo-4-methyl-3-carboxypentanoate decarboxylation, EC 2.6.1.42
   (2S)-2-isopropyl-3-oxosuccinate + H+ -> 4-methyl-2-oxopentanoate + CO2  (cytoplasm)

13. leucine transaminase, EC 2.6.1.42
   2-oxoglutarate + L-leucine <-> 4-methyl-2-oxopentanoate + L-glutamate  (cytoplasm)
   Genes: BAT2 [YJR148W]
   Evidence: PMID 9748245

14. isoleucine transaminase, EC 2.6.1.42
   2-oxoglutarate + L-isoleucine <-> (S)-3-methyl-2-oxopentanoate + L-glutamate  (cytoplasm)
   Genes: BAT2 [YJR148W]
   Evidence: PMID 8798704

15. valine transaminase, EC 2.6.1.42
   2-oxoglutarate + L-valine <-> 3-methyl-2-oxobutanoate + L-glutamate  (cytoplasm)
   Genes: BAT2 [YJR148W]
   Evidence: PMID 9748245

16. 2-isopropylmalate synthase, EC 2.3.3.13
   3-methyl-2-oxobutanoate + acetyl-CoA + H2O -> 2-isopropylmalate + CoA + H+  (cytoplasm)
   Genes: LEU4 [YNL104C] or LEU9 [YOR108W]
   Evidence: PMID 6090272

17. acetolactate synthase, EC 2.2.1.6
   H+ + 2 pyruvate -> 2-acetyllactic acid + CO2  (mitochondrion)
   Genes: ILV2 [YMR108W] and ILV6 [YCL009C]
   Evidence: PMID 8972574

18. acetohydroxy acid isomeroreductase, EC 1.1.1.86
   2-acetyllactic acid + H+ + NADPH -> (R)-2,3-dihydroxy-3-methylbutanoate + NADP(+)  (mitochondrion)
   Genes: ILV5 [YLR355C]
   Evidence: PMID 8972574

19. dihydroxy-acid dehydratase (2,3-dihydroxy-3-methylbutanoate), EC 4.2.1.9
   (R)-2,3-dihydroxy-3-methylbutanoate -> 3-methyl-2-oxobutanoate + H2O  (mitochondrion)
   Genes: ILV3 [YJR016C]
   Evidence: PMID 14576278

20. 3-Hydroxy-2-methylpropanoyl-CoA hydrolase, EC 3.1.2.4
   H2O + 3-hydroxy-2-methylpropanoyl-CoA -> CoA + H+ + 3-hydroxy-2-methylpropanoate  (mitochondrion)
   Genes: EHD3 [YDR036C]
   Note: added after new annotation (PR #142) | rxnDirection curated (PR #227)

21. (S)-Methylmalonate semialdehyde:NAD+ oxidoreductase, EC 1.2.1.3
   H2O + NAD + (S)-Methylmalonate semialdehyde <-> 2 H+ + NADH + Methylmalonate  (cytoplasm)
   Genes: HFD1 [YMR110C]
   Note: added after new annotation (PR #142)

22. (2R,3S)-3-methylmalate:NAD+ oxidoreductase, EC 1.1.1.-, 1.1.1.85
   NAD + (2R,3S)-3-methylmalate -> 2-oxobutanoate + CO2 + NADH  (cytoplasm)
   Note: metabolites observed in metabolomics data (PR #156)

23. (S)-3-hydroxyisobutyryl-CoA hydrolase, EC 3.1.2.4
   H2O + 3-hydroxyisobutyryl-CoA <-> CoA + H+ + 3-hydroxyisobutyrate  (mitochondrion)
   Genes: EHD3 [YDR036C]
   Note: New rxns from databases curation (PR #304)